Cysteine and methionine metabolism in Bifidobacteriaceae bacterium NR044
Subsystem of 2676752.3 (emmamglass/bacterialvaginosis_interactions), a genome-scale metabolic model of Bifidobacteriaceae bacterium NR044. It holds 18 reactions and 18 genes.
The model file names no subsystems; reactions are grouped by the subsystem or pathway that their identifiers have in BiGG, VMH, KEGG or MetaCyc, so a group may be only a fragment of its pathway.
Gene identifiers with a prefix, such as gva:HMPREF0424_0141, appear to be sequence matches in KEGG and can belong to other species.

reaction | equation | compartment | EC | gene rule | PMID
Homoserine O-Succinyltransferase | Succinyl-CoA + L-Homoserine -> CoA + O-Succinyl-L-homoserine | cytosol | 2.3.1.46 | gva:HMPREF0424_0141 | -
Acetyl-CoA:L-homoserine O-acetyltransferase | Acetyl-CoA + L-Homoserine -> O-Acetyl-L-homoserine + CoA | cytosol | 2.3.1.31 | gva:HMPREF0424_0141 | -
O-Acetyl-L-Homoserine:Hydrogen Sulfide S-(3-Amino-3-Carboxypropyl)Transferase | H2S + O-Acetyl-L-homoserine -> Acetate + Homocysteine | cytosol | 2.5.1.49, 4.2.99.10 | gva:HMPREF0424_0640 | -
5-Methyltetrahydropteroyltriglutamate---Homocysteine S-Methyltransferase | Homocysteine + 5-Methyltetrahydropteroyltri-L-glutamate -> L-Methionine + Tetrahydropteroyltri-L-glutamate | cytosol | 2.1.1.14 | gva:HMPREF0424_0934 | -
Methionine Adenosyltransferase | H2O + ATP + L-Methionine -> Phosphate + PPi + S-Adenosyl-L-methionine + H+ | cytosol | 2.5.1.6 | gva:HMPREF0424_0913 | -
DNA (cytosine-5-)-methyltransferase | DNA cytosine + S-Adenosyl-L-methionine <-> DNA 5-methylcytosine + S-Adenosyl-homocysteine + H+ | cytosol | 2.1.1.37 | lsn:LSA_1p00140 or dsw:QR90_05065 or gvh:HMPREF9231_1365 | -
S-Adenosyl-L-homocysteine homocysteinylribohydrolase | S-Adenosyl-homocysteine + H2O <-> S-Ribosylhomocysteine + Adenine | cytosol | 3.2.2.9 | gva:HMPREF0424_0220 | -
5'-methylthioadenosine nucleosidase | 5-Methylthioadenosine + H2O <-> 5-Methylthio-D-ribose + Adenine | cytosol | 3.2.2.16, 3.2.2.9 | gva:HMPREF0424_0220 | -
S-(5-deoxy-D-ribos-5-yl)-L-homocysteine homocysteine-lyase[(4S)-4,5-dihydroxypentan-2,3-dione-forming] | S-Ribosylhomocysteine -> N-(3-Oxododecanoyl)homoserine lactone + Homocysteine | cytosol | 4.4.1.21 | gva:HMPREF0424_1054 | -
5-Methyltetrahydrofolate:L-homocysteine S-methyltransferase | Homocysteine + 5-Methyltetrahydrofolate <-> L-Methionine + Tetrahydrofolate | cytosol | 2.1.1.13 | daa:AKL17_2636 | -
3-Mercaptolactate:NAD+ oxidoreductase | 3-Mercaptolactate + NAD <-> Mercaptopyruvate + NADH + H+ | cytosol | 1.1.1.27 | gva:HMPREF0424_0663 | -
CGT | L-Glutamate + Mercaptopyruvate <-> 2-Oxoglutarate + L-Cysteine | cytosol | 2.6.1.1, 2.6.1.3 | gva:HMPREF0424_1220 | -
L-Cysteate:2-oxoglutarate aminotransferase | L-Cysteate + 2-Oxoglutarate <-> L-Glutamate + 3-Sulfopyruvate | cytosol | 2.6.1.1 | gva:HMPREF0424_1220 | -
3-Sulfino-L-Alanine:2-Oxoglutarate Aminotransferase | 3-Sulfinoalanine + 2-Oxoglutarate <-> 3-Sulfinopyruvate + L-Glutamate | cytosol | 2.6.1.1 | gva:HMPREF0424_1220 | -
(R)-2-hydroxyacid:NAD+ oxidoreductase | (2R)-3-Sulfolactate + NAD <-> 3-Sulfopyruvate + NADH + H+ | cytosol | 1.1.1.272, 1.1.1.337 | gva:HMPREF0424_0584 | -
Serine Acetyltransferase | Acetyl-CoA + L-Serine <-> CoA + O-Acetyl-L-serine | cytosol | 2.3.1.30 | gvg:HMPREF0421_21032 or mpl:Mpal_1220 | -
Cysteine Synthase | H2S + O-Acetyl-L-serine -> Acetate + L-Cysteine | cytosol | 2.5.1.47, 2.5.1.65 | gvg:HMPREF0421_21031 or pfla:Pflav_073950 | -
L-Serine hydro-lyase (deaminating) | L-Serine <-> Dehydroalanine + H2O | cytosol | 4.3.1.17 | gva:HMPREF0424_0569 | -

Genes: gva:HMPREF0424_0934, gva:HMPREF0424_0141, gva:HMPREF0424_0220, gvg:HMPREF0421_21031, pfla:Pflav_073950, gva:HMPREF0424_0663, gvg:HMPREF0421_21032, mpl:Mpal_1220, gva:HMPREF0424_0569, gva:HMPREF0424_0584, lsn:LSA_1p00140, dsw:QR90_05065, gvh:HMPREF9231_1365, gva:HMPREF0424_0913, gva:HMPREF0424_0640, gva:HMPREF0424_1054, daa:AKL17_2636, gva:HMPREF0424_1220